De Novo Triacylglycerol Biosynthesis TG(10:0/8:0/17:0) (SMP0108457, PW109499)

Organism: Bos taurus
Category: Metabolic

Description
A triglyceride (TG, triacylglycerol, TAG, or triacylglyceride) is an ester derived from glycerol and three fatty acids. Triglycerides are the main constituents of body fat in humans and other animals, as well as vegetable fat. They are also present in the blood to enable the bidirectional transference of adipose fat and blood glucose from the liver, and are a major component of human skin oils (Wikipedia). De novo biosynthesis of triglycerides is also known as the phosphatidic acid pathway, and it is mainly associated with the liver and adipose tissue. All membrane-localized enzymes are coloured dark green in the image. First, dihydroxyacetone phosphate (or glycerone phosphate) from glycolysis is used by the cytosolic enzyme glycerol-3-phosphate dehydrogenase [NAD(+)] to synthesize sn-glycerol 3-phosphate. Second, the mitochondrial outer membrane enzyme glycerol-3-phosphate acyltransferase esterifies an acyl-group to the sn-1 position of sn-glycerol 3-phosphate to form 1-acyl-sn-glycerol 3-phosphate (lysophosphatidic acid or LPA). The next three steps are localized to the endoplasmic reticulum membrane. The enzyme 1-acyl-sn-glycerol-3-phosphate acyltransferase converts LPA into phosphatidic acid (1,2-diacyl-sn-glycerol 3-phosphate) by esterifying an acyl-group to the sn-2 position of the glycerol backbone. Next, magnesium-dependent phosphatidate phosphatase catalyzes the conversion of phosphatidic acid into diacylglycerol. Last, the enzyme diacylglycerol O-acyltransferase synthesizes triacylglycerol from diacylglycerol and a fatty acyl-CoA.

Steps
1. NADH + Dihydroxyacetone phosphate + Hydrogen Ion => NAD + Glycerol 3-phosphate; catalysed by Glycerol-3-phosphate dehydrogenase [NAD(+)], cytoplasmic (GPD1)
2. Decanoyl-CoA + Glycerol 3-phosphate => Coenzyme A + LPA(10:0/0:0); catalysed by Dihydroxyacetone phosphate acyltransferase (GNPAT)
3. Transport: LPA(10:0/0:0) [Mitochondrial Outer Membrane] => LPA(10:0/0:0) [Endoplasmic Reticulum Membrane]
4. LPA(10:0/0:0) + Octanoyl-CoA => Coenzyme A + PA(10:0/8:0); catalysed by 1-acyl-sn-glycerol-3-phosphate acyltransferase alpha (AGPAT1)
5. Water + PA(10:0/8:0) => DG(10:0/8:0/0:0) + Phosphate; catalysed by Lipin 1 (LPIN1)
6. Heptadecanoyl-CoA + DG(10:0/8:0/0:0) => Coenzyme A + TG(10:0/8:0/17:0); catalysed by Diacylglycerol O-acyltransferase 1 (DGAT1)

Linked pathways
Glycolysis via Dihydroxyacetone phosphate

Proteins
Glycerol-3-phosphate dehydrogenase [NAD(+)], cytoplasmic (GPD1, Q5EA88); Dihydroxyacetone phosphate acyltransferase (GNPAT, A4IF87); Lipin 1 (LPIN1, E1BPE8); Diacylglycerol O-acyltransferase 1 (DGAT1, Q8MK44); 1-acyl-sn-glycerol-3-phosphate acyltransferase alpha (AGPAT1, Q95JH2)

Metabolites
Coenzyme A; DG(10:0/8:0/0:0); Decanoyl-CoA; Dihydroxyacetone phosphate; Glycerol 3-phosphate; Heptadecanoyl-CoA; Hydrogen Ion; LPA(10:0/0:0); NAD; NADH; Octanoyl-CoA; PA(10:0/8:0); Phosphate; TG(10:0/8:0/17:0); Water